Methane metabolism in Latilactobacillus graminis DSM 20719
Subsystem of Lactobacillus graminis DSM 20719 (Tjmoutinho/Lactobacillus), a genome-scale metabolic model of Latilactobacillus graminis DSM 20719. It holds 3 reactions and 4 genes.
The model file names no subsystems; reactions are grouped by the subsystem or pathway that their identifiers have in BiGG, VMH, KEGG or MetaCyc, so a group may be only a fragment of its pathway.

reaction | equation | compartment | EC | gene rule | PMID
D-arabino-hex-3-ulose-6-phosphate isomerase | D-arabino-6-Phospho-hex-3-ulose <=> D-fructose-6-phosphate | cytosol | 5.3.1.27 | 1423752_._3_._peg_._1348 | -
ATP:D-fructose-6-phosphate 1-phosphotransferase | ATP + D-fructose-6-phosphate <=> ADP + H+ + D-fructose-1,6-bisphosphate | cytosol | 2.7.1.11 | 1423752_._3_._peg_._1386 or 1423752_._3_._peg_._648 | -
D-fructose-1,6-bisphosphate D-glyceraldehyde-3-phosphate-lyase (glycerone-phosphate-forming) | D-fructose-1,6-bisphosphate <=> Glycerone-phosphate + Glyceraldehyde3-phosphate | cytosol | 4.1.2.13 | 1423752_._3_._peg_._1612 | -